EMBL GEMs Rhizobium selenitireducens ATCC BAA 1503: Polyprenyl Metabolism
Organism: Rhizobium selenitireducens ATCC BAA 1503
3 reactions and 2 genes.
The model file names no subsystems; reactions are grouped by the subsystem or pathway that their identifiers have in BiGG, VMH, KEGG or MetaCyc, so a group may be only a fragment of its pathway.

1. Decaprenyl synthase (DPPS), EC 2.5.1.91
   Farnesyl diphosphate + 7 Isopentenyl diphosphate -> 7 Diphosphate + All trans Decaprenyl diphosphate  (cytosol)
   Genes: WP_028735037.1

2. Undecaprenyl-diphosphate synthase (UDPDPS)
   Isopentenyl diphosphate + All trans Decaprenyl diphosphate -> Diphosphate + Undecaprenyl diphosphate  (cytosol)
   Genes: WP_028735037.1

3. 2C-methyl-D-erythritol 2,4 cyclodiphosphate dehydratase (MECDPDH)
   2-C-methyl-D-erythritol 2,4-cyclodiphosphate + H+ -> 1-hydroxy-2-methyl-2-(E)-butenyl 4-diphosphate + H2O  (cytosol)
   Genes: WP_028737201.1

Genes: WP_028735037.1, WP_028737201.1